Agrobacterium tumefaciens str. C58 SEED model (ModelSEED/ProjectNotebooks): Thiamin biosynthesis
Organism: Agrobacterium fabrum str. C58
7 reactions and 8 genes.

1. glycine oxidase (rxn07295), EC 1.4.3.19
   Glycine -> 3 H+ + Iminoglycine  (cytosol)
   Genes: peg.1637 or peg.2399

2. 4-amino-5-hydroxymethyl-2-methylpyrimidine synthetase (rxn09997)
   H2O + AIR <-> 0.5 O2 + Phosphate + 2 H+ + Glycolaldehyde + Toxopyrimidine  (cytosol)
   Genes: peg.1638

3. ATP:4-amino-5-hydroxymethyl-2-methylpyrimidine 5-phosphotransferase (rxn02484), EC 2.7.1.49
   ATP + Toxopyrimidine <-> ADP + 4-Amino-5-phosphomethyl-2-methylpyrimidine  (cytosol)
   Genes: peg.3390

4. ATP:4-amino-2-methyl-5-phosphomethylpyrimidine phosphotransferase (rxn03108), EC 2.7.4.7
   ATP + 4-Amino-5-phosphomethyl-2-methylpyrimidine <-> ADP + 4-Amino-2-methyl-5-diphosphomethylpyrimidine  (cytosol)
   Genes: peg.3390

5. 2-Methyl-4-amino-5-hydroxymethylpyrimidine-diphosphate:4-methyl-5- (rxn02305), EC 2.5.1.3
   H+ + 4-Methyl-5--2-phosphoethyl-thiazole + 4-Amino-2-methyl-5-diphosphomethylpyrimidine <-> PPi + Thiamine phosphate  (cytosol)
   Genes: peg.2894 or peg.3389

6. ATP:thiamin pyrophosphotransferase (rxn00440), EC 2.7.6.2
   ATP + Thiamin <-> AMP + TPP  (cytosol)
   Genes: peg.2006

7. ATP:4-methyl-5-(2-hydroxyethyl)-thiazole 2-phosphotransferase (rxn03075), EC 2.7.1.50
   ATP + 4-Methyl-5--2-hydroxyethyl-thiazole <-> ADP + 4-Methyl-5--2-phosphoethyl-thiazole  (cytosol)
   Genes: peg.3388